One subsystem of Path2Models BMID000000142463, a genome-scale metabolic model of Wolbachia endosymbiont of Drosophila simulans wHa: 2 reactions and 2 genes.
The model assigns no subsystems; reactions are grouped by the KEGG pathway of their KEGG reaction, so a group may be only a fragment of its pathway. Arrows are two-way because the pipeline did not curate directions.

1. 2-Oxoadipate:lipoamde 2-oxidoreductase(decarboxylating and acceptor-succinylating), EC 1.2.4.2
   2 H(+) + 2-oxoadipate(2-) + Enzyme N6-(lipoyl)lysine <=> CO(2) + [Dihydrolipoyllysine-residue succinyltransferase] S-glutaryldihydrolipoyllysine  (intracellular)
   Genes: wHa_10900

2. Glutaryl-CoA:dihydrolipoamide S-succinyltransferase, EC 2.3.1.61
   dihydrolipoylprotein + glutaryl-CoA(5-) <=> CoA + [Dihydrolipoyllysine-residue succinyltransferase] S-glutaryldihydrolipoyllysine  (intracellular)
   Genes: wHa_04330

Genes: wHa_10900, wHa_04330

Subsystem: Lysine degradation